Diaphorobacter-nitroreducens (paromita98/RECONSTRUCTION-OF-GENOME-SCALE-METABOLIC-MODEL): lipid IVA biosynthesis
Organism: Diaphorobacter nitroreducens
6 reactions and 5 genes.

- UDP-N-acetylglucosamine + HMA → UDP-3-O-(beta-hydroxymyristoyl)-N-acetylglucosamine + ACP in the cytosol. (R)-3-Hydroxytetradecanoly-[acyl-carrier-protein]:UDP-N-acetyl-glucosamine 3-O-(3-hydroxytetradecanoyl)transferase (EC 2.3.1.129), encoded by NZ_CP016278_1_1668836_1668060.
- H2O + UDP-3-O-(beta-hydroxymyristoyl)-N-acetylglucosamine ⇌ Acetate + UDP-3-O-(beta-hydroxymyristoyl)-D-glucosamine in the cytosol. UDP-3-O-[(3R)-3-hydroxymyristoyl]-N-acetylglucosamine amidohydrolase (EC 3.5.1.108), encoded by NZ_CP016278_1_3831470_3832390.
- UDP-3-O-(beta-hydroxymyristoyl)-D-glucosamine + HMA → H+ + UDP-2,3-bis(3-hydroxytetradecanoyl)glucosamine + ACP in the cytosol. (3R)-3-hydroxymyristoyl-[acyl-carrier protein]:UDP-3-O-[(3R)-3-hydroxymyristoyl]-alpha-D-glucosamine N-acetyltransferase (EC 2.3.1.191), encoded by NZ_CP016278_1_1670302_1669325.
- H2O + UDP-2,3-bis(3-hydroxytetradecanoyl)glucosamine → 2 H+ + UMP + Lipid X in the cytosol. UDP-2,3-bis[(3R)-3-hydroxymyristoyl]-alpha-D-glucosamine 2,3-bis[(3R)-3-hydroxymyristoyl]-beta-D-glucosaminyl 1-phosphate phosphohydrolase (EC 3.6.1.54), no gene assigned.
- UDP-2,3-bis(3-hydroxytetradecanoyl)glucosamine + Lipid X ⇌ UDP + Lipid A disaccharide in the cytosol. UDP-2,3-bis(3-hydroxytetradecanoyl)glucosamine:2,3-bis-(3-hydroxytetradecanoyl)-alpha-D-glucosaminyl-1-phosphate 2,3-bis(3-hydroxytetradecanoyl)-glucosaminyltransferase (EC 2.4.1.182), encoded by NZ_CP016278_1_1668023_1666887.
- ATP + Lipid A disaccharide → H+ + ADP + Lipid IV(A) in the cytosol. ATP:2,3,2',3'-tetrakis(3-hydroxytetradecanoyl)-D-glucosaminyl-beta-D-1,6-glucosaminyl-alpha-phosphate 4-O'-phosphotransferase (EC 2.7.1.130), encoded by NZ_CP016278_1_1385885_1386898.

Genes: NZ_CP016278_1_3831470_3832390, NZ_CP016278_1_1668023_1666887, NZ_CP016278_1_1385885_1386898, NZ_CP016278_1_1670302_1669325, NZ_CP016278_1_1668836_1668060